One subsystem of SRR9274925.asm1 (Gibbons-Lab/2021_microbiome_course_data), a genome-scale metabolic model of an organism or community that the file does not name: 4 reactions and 2 genes.
The model file names no subsystems; reactions are grouped by the subsystem or pathway that their identifiers have in BiGG, VMH, KEGG or MetaCyc, so a group may be only a fragment of its pathway.

1. Salicin 6-phosphate glucohydrolase
   H2O + Salicin 6-phosphate <-> 2-(Hydroxymethyl)phenol + Beta D glucose 6 phosphate  (cytosol)
   Genes: k141_39_86

2. Glyceraldehyde-3-phosphate dehydrogenase
   Glyceraldehyde 3-phosphate + Nicotinamide adenine dinucleotide + Phosphate -> 3-Phospho-D-glyceroyl phosphate + Nicotinamide adenine dinucleotide - reduced + H+  (cytosol)
   Genes: k141_13_29

3. D-ribulokinase (reversible)
   ATP + D-Ribulose -> ADP + D-Ribulose 5-phosphate + H+  (cytosol)

4. Succinate dehydrogenase dehydrogenase (menaquinone 8 as acceptor)
   Flavin adenine dinucleotide oxidized + 2 H+ + Menaquinone 7 + Succinate -> Flavin adenine dinucleotide reduced + Fumarate + Menaquinol 7  (cytosol)

Genes: k141_39_86, k141_13_29

Subsystem: Energy Production and Conversion